Drug metabolism in Streptococcus agalactiae STIR CD 27
Subsystem of AGORA2 Streptococcus agalactiae STIR CD 27, a genome-scale metabolic model of Streptococcus agalactiae STIR CD 27, version 2.01. It holds 171 reactions and 2 genes.

1. 1-hydroxy S-ibuprofen beta-glucuronidase
   1-hydroxy S-ibuprofen-glucuronide + H2O => 1-hydroxy S-ibuprofen + D-glucuronate + H+  (cytosol)
   Genes: 1154855.3.624_56.peg

2. 1-OH-midazolam-glucuronide beta-glucuronidase
   1-OH-midazolam-glucuronide + H2O => 1-OH-midazolam + D-glucuronate  (cytosol)
   Genes: 1154855.3.624_56.peg

3. 2-hydroxy-atorvastatin-acyl-glucuronide beta-glucuronidase
   2-hydroxy-atorvastatin-acyl-glucuronide + H2O => 2-hydroxy-atorvastatin-acid / ortho-hydroxy-atorvastatin acid + D-glucuronate + H+  (cytosol)
   Genes: 1154855.3.624_56.peg

4. 2-hydroxy-atorvastatin-lactone-glucuronide beta-glucuronidase
   2-hydroxy-atorvastatin-lactone-glucuronide + H2O => 2-hydroxy-atorvastatin-lactone / ortho-hydroxy-atorvastatin lactone + D-glucuronate  (cytosol)
   Genes: 1154855.3.624_56.peg

5. 2-hydroxy-S-ibuprofen beta-glucuronidase
   2-hydroxy S-ibuprofen-glucuronide + H2O => 2-hydroxy-S-ibuprofen + D-glucuronate + H+  (cytosol)
   Genes: 1154855.3.624_56.peg

6. 2-Hydroxy Carbamazepine Glucuronide beta-glucuronidase
   2-Hydroxy Carbamazepine Glucuronide + H2O => 2-Hydroxycarbamazepine + D-glucuronate  (cytosol)
   Genes: 1154855.3.624_56.peg

7. 2-Hydroxymetronidazole Glucuronide beta-glucuronidase
   2-Hydroxymetronidazole Glucuronide + H2O => 2-Hydroxymetronidazole + D-glucuronate  (cytosol)
   Genes: 1154855.3.624_56.peg

8. 3-hydroxy S-ibuprofen beta-glucuronidase
   3-hydroxy S-ibuprofen-glucuronide + H2O => 3-hydroxy S-ibuprofen + D-glucuronate + H+  (cytosol)
   Genes: 1154855.3.624_56.peg

9. 3-Hydroxy Carbamazepine Glucuronide beta-glucuronidase
   3-Hydroxy Carbamazepine Glucuronide + H2O => 3-Hydroxycarbamazepine + D-glucuronate  (cytosol)
   Genes: 1154855.3.624_56.peg

10. 3-Hydroxydesloratadine Glucuronide beta-glucuronidase
   3-Hydroxydesloratadine Glucuronide + H2O => 3-Hydroxydesloratadine + D-glucuronate  (cytosol)
   Genes: 1154855.3.624_56.peg

11. 3-Hydroxy N-Desethylamiodarone Glucuronide (3-Hydroxy_MDEA_Glc) (M15) beta-glucuronidase
   3-Hydroxy N-Desethylamiodarone Glucuronide (3-Hydroxy_MDEA_Glc) (M15) + H2O => 3-Hydroxy N-Desethylamiodarone (3-Hydroxy_MDEA) (M8) + D-glucuronate  (cytosol)
   Genes: 1154855.3.624_56.peg

12. 3-Hydroxymorphinan O-Glucuronide beta-glucuronidase
   3-Hydroxymorphinan O-Glucuronide + H2O => 3-Hydroxymorphinan + D-glucuronate  (cytosol)
   Genes: 1154855.3.624_56.peg

13. 4-Dehydroxytempol 1-O-Glucuronide beta-glucuronidase
   4-Dehydroxytempol 1-O-Glucuronide + H2O => 4-Dehydroxytempol + D-glucuronate + H+  (cytosol)
   Genes: 1154855.3.624_56.peg

14. 4-OH-midazolam-glucuronide beta-glucuronidase
   4-OH-midazolam-glucuronide + H2O => 4-OH-midazolam + D-glucuronate  (cytosol)
   Genes: 1154855.3.624_56.peg

15. 4-Hydroxydiclofenac Glucuronide beta-glucuronidase
   4-Hydroxydiclofenac Glucuronide + H2O => 4-Hydroxydiclofenac + D-glucuronate + H+  (cytosol)
   Genes: 1154855.3.624_56.peg

16. 4-Hydroxybenzyl Ketoprofen Glucuronide beta-glucuronidase
   4-Hydroxybenzyl Ketoprofen Glucuronide + H2O => 4-Hydroxybenzyl Ketoprofen + D-glucuronate + H+  (cytosol)
   Genes: 1154855.3.624_56.peg

17. 4-Hydroxy Levamisole Glucuronide beta-glucuronidase
   4-Hydroxy Levamisole Glucuronide + H2O => 4-Hydroxy Levamisole (M1) + D-glucuronate  (cytosol)
   Genes: 1154855.3.624_56.peg

18. 4-Hydroxymethamphetamine Glucuronide beta-glucuronidase
   4-Hydroxymethamphetamine Glucuronide + H2O => 4-Hydroxymethamphetamine + D-glucuronate + H+  (cytosol)
   Genes: 1154855.3.624_56.peg

19. 4-Hydroxypropranolol Glucuronide beta-glucuronidase
   4-Hydroxypropranolol Glucuronide + H2O => 4-Hydroxypropanolol + D-glucuronate  (cytosol)
   Genes: 1154855.3.624_56.peg

20. 4-Hydroxy Triazolam Glucuronide beta-glucuronidase
   4-Hydroxy Triazolam Glucuronide + H2O => 4-Hydroxytriazolam + D-glucuronate  (cytosol)
   Genes: 1154855.3.624_56.peg

21. 4-Hydroxyvoriconazole Glucuronide beta-glucuronidase
   4-Hydroxyvoriconazole Glucuronide + H2O => 4-Hydroxyvoriconazole + D-glucuronate + H+  (cytosol)
   Genes: 1154855.3.624_56.peg

22. 5-hydroxy-fluvastatin-glucuronide beta-glucuronidase
   5-hydroxy-fluvastatin-glucuronide + H2O => 5-hydroxy-fluvastatin + D-glucuronate  (cytosol)
   Genes: 1154855.3.624_56.peg

23. 5-Hydroxy-Sulfapyridine-O-Glucuronide beta-glucuronidase
   5-Hydroxy-Sulfapyridine-O-Glucuronide + H2O => 5-Hydroxy-Sulfapyridine + D-glucuronate + H+  (cytosol)
   Genes: 1154855.3.624_56.peg

24. 6-beta-OH-gliclazide-glucuronide beta-glucuronidase
   6-beta-OH-gliclazide-glucuronide + H2O => 6-beta-OH-gliclazide + D-glucuronate  (cytosol)
   Genes: 1154855.3.624_56.peg

25. 6-hydroxy-fluvastatin-glucuronide beta-glucuronidase
   6-hydroxy-fluvastatin-glucuronide + H2O => 6-hydroxy-fluvastatin + D-glucuronate  (cytosol)
   Genes: 1154855.3.624_56.peg

26. 7-beta-OH-gliclazide beta-glucuronidase
   7-beta-OH-gliclazide-glucuronide + H2O => 7-beta-OH-gliclazide + D-glucuronate  (cytosol)
   Genes: 1154855.3.624_56.peg

27. 7-hydroxy-Efavirenz Glucuronide beta-glucuronidase
   7-hydroxy-Efavirenz Glucuronide + H2O => 7-hydroxy-Efavirenz + D-glucuronate + H+  (cytosol)
   Genes: 1154855.3.624_56.peg

28. 8 14-Dihydroxyefavirenz Glucuronide beta-glucuronidase
   8,14-Dihydroxyefavirenz Glucuronide + H2O => 8,14-Dihydroxyefavirenz + D-glucuronate + H+  (cytosol)
   Genes: 1154855.3.624_56.peg

29. 8-hydroxy-Efavirenz Glucuronide beta-glucuronidase
   8-hydroxy-Efavirenz Glucuronide + H2O => 8-hydroxy-Efavirenz + D-glucuronate + H+  (cytosol)
   Genes: 1154855.3.624_56.peg

30. Acetaminophen glucuronide beta-glucuronidase
   Acetaminophen glucuronide + H2O => acetaminophen/ paracetamol + D-glucuronate  (cytosol)
   Genes: 1154855.3.624_56.peg

31. Acetaminophen Glucuronide beta-glucuronidase
   Acetaminophen Glucuronide + H2O => acetaminophen/ paracetamol + D-glucuronate  (cytosol)
   Genes: 1154855.3.624_56.peg

32. Acetyl 4-Aminobenzoylglycine Glucuronide beta-glucuronidase
   Acetyl 4-Aminobenzoylglycine Glucuronide + H2O => Acetyl 4-Aminobenzoylglycine + D-glucuronate  (cytosol)
   Genes: 1154855.3.624_56.peg

33. 4-Hydroxyalprazolam Glucuronide beta-glucuronidase
   4-Hydroxyalprazolam Glucuronide + H2O => 4-Hydroxyalprazolam + D-glucuronate  (cytosol)
   Genes: 1154855.3.624_56.peg

34. Alpha-Hydroxyalprazolam Glucuronide beta-glucuronidase
   Alpha-Hydroxyalprazolam Glucuronide + H2O => Alpha-Hydroxyalprazolam + D-glucuronate  (cytosol)
   Genes: 1154855.3.624_56.peg

35. Desmethylalfentanil Glucuronide (AM14 Glucuronide) beta-glucuronidase
   Desmethylalfentanil Glucuronide (AM14 Glucuronide) + H2O => Desmethylalfentanil (AM14) + D-glucuronate + H+  (cytosol)
   Genes: 1154855.3.624_56.peg

36. AM1c-glucuronide (cyclosporine) beta-glucuronidase
   AM1c-glucuronide (cyclosporine) + H2O => AM1c (cyclosporine) + D-glucuronate  (cytosol)
   Genes: 1154855.3.624_56.peg

37. N-(4-Hydroxyphenyl)Propanamide Glucuronide (AM5 Glucuronide) beta-glucuronidase
   N-(4-Hydroxyphenyl)Propanamide Glucuronide (AM5 Glucuronide) + H2O => N-(4-Hydroxyphenyl)Propanamide (AM5) + D-glucuronate + H+  (cytosol)
   Genes: 1154855.3.624_56.peg

38. Desmethylnoralfentanil Glucuronide (AM6 Glucuronide) beta-glucuronidase
   Desmethylnoralfentanil Glucuronide (AM6 Glucuronide) + H2O => Desmethylnoralfentanil (AM6) + D-glucuronate + H+  (cytosol)
   Genes: 1154855.3.624_56.peg

39. Carboxylamiodarone Glucuronide (M19) beta-glucuronidase
   Carboxylamiodarone Glucuronide (M19) + H2O => Carboxylamiodarone (M12) + D-glucuronate + H+  (cytosol)
   Genes: 1154855.3.624_56.peg

40. Amiodarone Glucuronide (M16) beta-glucuronidase
   Amiodarone Glucuronide (M16) + H2O => Amiodarone + D-glucuronate + H+  (cytosol)
   Genes: 1154855.3.624_56.peg

41. Amantadine M6 Glucuronide beta-glucuronidase
   Amantadine M6 Glucuronide + H2O => Oxidation Product Of M3 M6 + D-glucuronate  (cytosol)
   Genes: 1154855.3.624_56.peg

42. 4-Aminobenzoylglycine Glucuronide beta-glucuronidase
   4-Aminobenzoylglycine Glucuronide + H2O => 4-Aminobenzoylglycine + D-glucuronate  (cytosol)
   Genes: 1154855.3.624_56.peg

43. atorvastatin-acyl-glucuronide / G2 beta-glucuronidase
   atorvastatin-acyl-glucuronide / G2 => atorvastatin-lactone + D-glucuronate  (cytosol)
   Genes: 1154855.3.624_56.peg

44. atorvastatin-ether-glucuronide -G1 beta-glucuronidase
   atorvastatin-ether-glucuronide -G1 + 2 H2O => atorvastatin-acid + 2 D-glucuronate  (cytosol)
   Genes: 1154855.3.624_56.peg

45. atorvastatin-lactone-ether-glucuronide / G3 beta-glucuronidase
   atorvastatin-lactone-ether-glucuronide / G3 + H2O => atorvastatin-lactone + D-glucuronate  (cytosol)
   Genes: 1154855.3.624_56.peg

46. Bis-(P-Hydroxy-Phenyl)-Pyridyl-2-Methane Glucuronide beta-glucuronidase
   Bis-(P-Hydroxy-Phenyl)-Pyridyl-2-Methane Glucuronide + H2O => (Bis-(P-Hydroxyphenyl)-Pyridyl-2-Methane + D-glucuronate + H+  (cytosol)
   Genes: 1154855.3.624_56.peg

47. BILR M10 beta-glucuronidase
   BILR M10 + H2O => BILR 355 + D-glucuronate + H+  (cytosol)
   Genes: 1154855.3.624_56.peg

48. BILR M12 beta-glucuronidase
   BILR M12 + H2O => BILR M7 + D-glucuronate + H+  (cytosol)
   Genes: 1154855.3.624_56.peg

49. BILR M15 beta-glucuronidase
   BILR M15 + H2O => BILR M14 + D-glucuronate + H+  (cytosol)
   Genes: 1154855.3.624_56.peg

50. BILR M16 beta-glucuronidase
   BILR M16 + H2O => BILR 355 + D-glucuronate + H+  (cytosol)
   Genes: 1154855.3.624_56.peg

51. Bosentan Glucuronide beta-glucuronidase
   Bosentan Glucuronide + H2O => Bosentan + D-glucuronate + H+  (cytosol)
   Genes: 1154855.3.624_56.peg

52. Benzoic Acid Glucuronide beta-glucuronidase
   Benzoic Acid Glucuronide + H2O => benzoate + D-glucuronate + H+  (cytosol)
   Genes: 1154855.3.624_56.peg

53. S-carboxy ibuprofen beta-glucuronidase
   S-carboxy ibuprofen glucuronide + H2O => S-carboxy ibuprofen + D-glucuronate + H+  (cytosol)
   Genes: 1154855.3.624_56.peg

54. Carbamazepine Glucuronide beta-glucuronidase
   Carbamazepine Glucuronide + H2O => Carbamazepine + D-glucuronate  (cytosol)
   Genes: 1154855.3.624_56.peg

55. CD6168 Glucuronide beta-glucuronidase
   CD6168 Glucuronide + H2O => CD6168 + D-glucuronate + 2 H+  (cytosol)
   Genes: 1154855.3.624_56.peg

56. Chloramphenicol 3-Glucuronide beta-glucuronidase
   Chloramphenicol 3-Glucuronide + H2O => Chloramphenicol + D-glucuronate  (cytosol)
   Genes: 1154855.3.624_56.peg

57. Carboxycelecoxib Glucuronide beta-glucuronidase
   Carboxycelecoxib Glucuronide + H2O => Carboxycelecoxib + D-glucuronate + H+  (cytosol)
   Genes: 1154855.3.624_56.peg

58. Celecoxib Glucuronide beta-glucuronidase
   Celecoxib Glucuronide + H2O => Celecoxib + D-glucuronate  (cytosol)
   Genes: 1154855.3.624_56.peg

59. Clopidogrel Acyl-Beta-D-Glucuronide beta-glucuronidase
   Clopidogrel Acyl-Beta-D-Glucuronide + H2O => Clopidogrel Carboxylic Acid + D-glucuronate  (cytosol)
   Genes: 1154855.3.624_56.peg

60. cerivastatin-M1-glucuronide beta-glucuronidase
   cerivastatin-M1-glucuronide + H2O => cerivastatin-M1 + D-glucuronate  (cytosol)
   Genes: 1154855.3.624_56.peg

61. cerivastatin-M23-glucuronide beta-glucuronidase
   cerivastatin-M23-glucuronide + H2O => cerivastatin-M23 + D-glucuronate  (cytosol)
   Genes: 1154855.3.624_56.peg

62. Deaminated Amiodarone Glucuronide (M14) beta-glucuronidase
   Deaminated Amiodarone Glucuronide (M14) + H2O => Deaminated Amiodarone (M5) + D-glucuronate  (cytosol)
   Genes: 1154855.3.624_56.peg

63. Diclofenac Acyl Glucuronide beta-glucuronidase
   Diclofenac Acyl Glucuronide + H2O => Diclofenac + D-glucuronate + H+  (cytosol)
   Genes: 1154855.3.624_56.peg

64. Di-N-Desethylamiodarone Glucuronide Conjugate (DDEA_Glc) beta-glucuronidase
   Di-N-Desethylamiodarone Glucuronide Conjugate (DDEA_Glc) + H2O => Di-N-Desethylamiodarone (DDEA) + D-glucuronate  (cytosol)
   Genes: 1154855.3.624_56.peg

65. Desmethylastemozole Glucuronide beta-glucuronidase
   Desmethylastemozole Glucuronide + H2O => Desmethylastemizole + D-glucuronate  (cytosol)
   Genes: 1154855.3.624_56.peg

66. Cytidine Deaminase (Gemcitabine)
   Gemcitabine + H2O + H+ => 2,2-Difluorodeoxyuridine + Ammonium  (cytosol)
   Genes: 1154855.3.1337.peg

67. Digoxin 16-Glucuronide beta-glucuronidase
   Digoxin 16-Glucuronide + H2O => Digoxin + D-glucuronate + H+  (cytosol)
   Genes: 1154855.3.624_56.peg

68. Deleobuvir Glucuronide beta-glucuronidase
   Deleobuvir Glucuronide + H2O => Deleobuvir + D-glucuronate + 2 H+  (cytosol)
   Genes: 1154855.3.624_56.peg

69. Donepezil Metabolite M11 beta-glucuronidase
   Donepezil Metabolite M11 + H2O => 6-O-Desmethyldonepezil + D-glucuronate  (cytosol)
   Genes: 1154855.3.624_56.peg

70. Donepezil Metabolite M12 beta-glucuronidase
   Donepezil Metabolite M12 + H2O => 5-O-Desmethyl Donepezil + D-glucuronate  (cytosol)
   Genes: 1154855.3.624_56.peg

71. Donepezil Metabolite M13 beta-glucuronidase
   Donepezil Metabolite M13 + H2O => Donepezil Metabolite M9 + D-glucuronate  (cytosol)
   Genes: 1154855.3.624_56.peg

72. Donepezil Metabolite M14 beta-glucuronidase
   Donepezil Metabolite M14 + H2O => Donepezil Metabolite M9 + D-glucuronate  (cytosol)
   Genes: 1154855.3.624_56.peg

73. Etravarine Dihydroxylated Glucuronide beta-glucuronidase
   Etravarine Dihydroxylated Glucuronide + H2O => Etravarine Dihydroxylated (M4, M5, M6) + D-glucuronate + H+  (cytosol)
   Genes: 1154855.3.624_56.peg

74. Dihydroxyvoriconazole Glucuronide beta-glucuronidase
   Dihydroxyvoriconazole Glucuronide + H2O => Dihydroxyvoriconazole + D-glucuronate + H+  (cytosol)
   Genes: 1154855.3.624_56.peg

75. Dextrorphan O-Glucuronide beta-glucuronidase
   Dextrorphan O-Glucuronide + H2O => Dextrorphan + D-glucuronate + H+  (cytosol)
   Genes: 1154855.3.624_56.peg

76. Efavirenz Glucuronide beta-glucuronidase
   Efavirenz Glucuronide + H2O => Efavirenz + D-glucuronate + H+  (cytosol)
   Genes: 1154855.3.624_56.peg

77. Eltrombopag Glucuronide (M2) beta-glucuronidase
   Eltrombopag Glucuronide (M2) + H2O => Eltrombopag + D-glucuronate + H+  (cytosol)
   Genes: 1154855.3.624_56.peg

78. Eltrombopag M4 (Glucuronide Conjugate) beta-glucuronidase
   Eltrombopag M4 (Glucuronide Conjugate) + H2O => D-glucuronate + H+ + Sb_Y (Intermediate Of M4)  (cytosol)
   Genes: 1154855.3.624_56.peg

79. Estradiol-17-glucuronide beta-glucuronidase
   17beta-estradiol 3-glucosiduronic acid + H2O => Estradiol c + D-glucuronate + H+  (cytosol)
   Genes: 1154855.3.624_56.peg

80. Estriol-16-glucuronide beta-glucuronidase
   16-Glucuronide-estriol + H2O => Estriol c + D-glucuronate + H+  (cytosol)
   Genes: 1154855.3.624_56.peg

81. Estrone-3-glucuronide beta-glucuronidase
   estrone 3-glucosiduronic acid + H2O => Estrone cytosol + D-glucuronate + H+  (cytosol)
   Genes: 1154855.3.624_56.peg

82. Ezetimibe Glucuronide beta-glucuronidase
   Ezetimibe Glucuronide + H2O => Ezetimibe + D-glucuronate  (cytosol)
   Genes: 1154855.3.624_56.peg

83. fluvstatin-glucuronide beta-glucuronidase
   fluvstatin-glucuronide + H2O => fluvastatin + D-glucuronate  (cytosol)
   Genes: 1154855.3.624_56.peg

84. des-isopropyl-dihydro-fluvastatin-tetranor-glucuronide beta-glucuronidase
   des-isopropyl-dihydro-fluvastatin-tetranor-glucuronide + H2O => des-isopropyl-dihydro-fluvastatin-tetranor + D-glucuronate  (cytosol)
   Genes: 1154855.3.624_56.peg

85. Galantamine Glucuronide beta-glucuronidase
   Galantamine Glucuronide + H2O => D-glucuronate + Galantamine  (cytosol)
   Genes: 1154855.3.624_56.peg

86. Gemfibrozil 1-O-Beta-Glucuronide beta-glucuronidase
   Gemfibrozil 1-O-Beta-Glucuronide + H2O => D-glucuronate + Gemfibrozil + H+  (cytosol)
   Genes: 1154855.3.624_56.peg

87. M3 Glucuronide beta-glucuronidase
   M3 Glucuronide + H2O => D-glucuronate + Gemfibrozil M3 (Benzoic Acid Metabolite) + H+  (cytosol)
   Genes: 1154855.3.624_56.peg

88. M2 Glucuronide beta-glucuronidase
   M2 Glucuronide + H2O => D-glucuronate + Gemfibrozil M2 (Benzyl Alcohol Metabolite) + H+  (cytosol)
   Genes: 1154855.3.624_56.peg

89. M1 Glucuronide beta-glucuronidase
   M1 Glucuronide + H2O => D-glucuronate + Gemfibrozil M1 (4-Ring Hydroxylated Metabolite) + H+  (cytosol)
   Genes: 1154855.3.624_56.peg

90. glucuronide-thiomethyl-acetaminophen conjugate beta-glucuronidase
   glucuronide-thiomethyl-acetaminophen conjugate + H2O => D-glucuronate + thiomethyl-conjugate-acetaminophen  (cytosol)
   Genes: 1154855.3.624_56.peg

91. Hesperetin 3 7-Diglucuronide beta-glucuronidase
   H2O + Hesperetin 3,7-Diglucuronide => D-glucuronate + Hesperetin 7-O-Glucuronide (Aglycone Of Hesperidin)  (cytosol)
   Genes: 1154855.3.624_56.peg

92. Hesperetin 7-O-Glucuronide (Aglycone Of Hesperidin) beta-glucuronidase
   H2O + Hesperetin 7-O-Glucuronide (Aglycone Of Hesperidin) => D-glucuronate + Hesperetin  (cytosol)
   Genes: 1154855.3.624_56.peg

93. Hesperetin 3 7-Diglucuronide beta-glucuronidase
   H2O + Hesperetin 3,7-Diglucuronide => D-glucuronate + Hesperetin 3-O-Glucuronide (Aglycone Of Hesperidin)  (cytosol)
   Genes: 1154855.3.624_56.peg

94. Hesperetin 3-O-Glucuronide (Aglycone Of Hesperidin) beta-glucuronidase
   H2O + Hesperetin 3-O-Glucuronide (Aglycone Of Hesperidin) => D-glucuronate + Hesperetin  (cytosol)
   Genes: 1154855.3.624_56.peg

95. Hesperetin 3-O-Glucuronide 7-Sulfate beta-glucuronidase
   H2O + Hesperetin 3-O-Glucuronide 7-Sulfate => D-glucuronate + H+ + Hesperetin 7-O-Sulfate  (cytosol)
   Genes: 1154855.3.624_56.peg

96. Hesperetin 7-O-Glucuronide 3-Sulfate beta-glucuronidase
   H2O + Hesperetin 7-O-Glucuronide 3-Sulfate => D-glucuronate + H+ + Hesperetin 3-O-Sulfate  (cytosol)
   Genes: 1154855.3.624_56.peg

97. ibuprofen acyl glucuronide beta-glucuronidase
   H2O + ibuprofen acyl glucuronide => D-glucuronate + H+ + ibuprofen-S  (cytosol)
   Genes: 1154855.3.624_56.peg

98. Indomethacin Glucuronide beta-glucuronidase
   H2O + Indomethacin Glucuronide => D-glucuronate + H+ + Indomethacin  (cytosol)
   Genes: 1154855.3.624_56.peg

99. Indanyl Glucuronide M1 beta-glucuronidase
   H2O + Indanyl Glucuronide M1 => D-glucuronate + H+ + Indinavir  (cytosol)
   Genes: 1154855.3.624_56.peg

100. Isosorbide 5-Mononitrate 2-Beta-D-Glucuronide beta-glucuronidase
   H2O + Isosorbide 5-Mononitrate 2-Beta-D-Glucuronide => D-glucuronate + Isosorbide 5-Mononitrate  (cytosol)
   Genes: 1154855.3.624_56.peg

101. Ketoprofen Glucuronide beta-glucuronidase
   H2O + Ketoprofen Glucuronide => D-glucuronate + H+ + Ketoprofen (2-(3-Benzoylphenyl)Propionic Acid)  (cytosol)
   Genes: 1154855.3.624_56.peg

102. Losartan-N1-glucuronide beta-glucuronidase
   H2O + Losartan-N1-glucuronide => D-glucuronate + H+ + Losartan  (cytosol)
   Genes: 1154855.3.624_56.peg

103. Losartan-M4 (glucuronide derivative) beta-glucuronidase
   H2O + Losartan-M4 (glucuronide derivative) => D-glucuronate + H+ + Losartan-E3174/ losartan-M6  (cytosol)
   Genes: 1154855.3.624_56.peg

104. Losartan-N2-glucuronide / Losartan-M7 beta-glucuronidase
   H2O + Losartan-N2-glucuronide / Losartan-M7 => D-glucuronate + H+ + Losartan  (cytosol)
   Genes: 1154855.3.624_56.peg

105. Midazolam-glucuronide beta-glucuronidase
   H2O + Midazolam-Glucuronide => D-glucuronate + H+ + Midazolam  (cytosol)
   Genes: 1154855.3.624_56.peg

106. Midazolam Glucuronide beta-glucuronidase
   H2O + Midazolam Glucuronide => D-glucuronate + Midazolam  (cytosol)
   Genes: 1154855.3.624_56.peg

107. Misonidazole Glucuronide beta-glucuronidase
   H2O + Misonidazole Glucuronide => D-glucuronate + Misonidazole  (cytosol)
   Genes: 1154855.3.624_56.peg

108. Morphine 3-Glucuronide beta-glucuronidase
   H2O + Morphine 3-Glucuronide => D-glucuronate + H+ + Morphine  (cytosol)
   Genes: 1154855.3.624_56.peg

109. Morphine 6-Glucuronide beta-glucuronidase
   H2O + Morphine 6-Glucuronide => D-glucuronate + H+ + Morphine  (cytosol)
   Genes: 1154855.3.624_56.peg

110. Metronidazole Beta-D-Glucuronide beta-glucuronidase
   H2O + Metronidazole Beta-D-Glucuronide => D-glucuronate + Metronidazole  (cytosol)
   Genes: 1154855.3.624_56.peg

111. Nisoldipine (M5) Glucuronide beta-glucuronidase
   H2O + Nisoldipine (M5) Glucuronide => D-glucuronate + H+ + Nisoldipine (M5)  (cytosol)
   Genes: 1154855.3.624_56.peg

112. Norverapamil Glucuronide beta-glucuronidase
   H2O + H+ + Norverapamil Glucuronide => D-glucuronate + Norverapamil  (cytosol)
   Genes: 1154855.3.624_56.peg

113. N-Hydroxylated Phenacetin Glucuronide beta-glucuronidase
   N-Hydroxylated Phenacetin Glucuronide + H2O => N-Hydroxylated Phenacetin + D-glucuronate  (cytosol)
   Genes: 1154855.3.624_56.peg

114. O-Desmethylepigalantamine Glucuronide beta-glucuronidase
   H2O + O-Desmethylepigalantamine Glucuronide => D-glucuronate + O-Desmethylepigalantamine  (cytosol)
   Genes: 1154855.3.624_56.peg

115. O-Desmethylgalantamine Glucuronide beta-glucuronidase
   H2O + O-Desmethylgalantamine Glucuronide => D-glucuronate + O-Desmethylgalantamine  (cytosol)
   Genes: 1154855.3.624_56.peg

116. Etravarine Monohydroxylated Glucuronide (M7) beta-glucuronidase
   H2O + Etravarine Monohydroxylated Glucuronide (M7) => D-glucuronate + H+ + Etravarine Monohydroxylated (M1, M2, M3)  (cytosol)
   Genes: 1154855.3.624_56.peg

117. Phenobarbital O-Glucuronide beta-glucuronidase
   H2O + Phenobarbital O-Glucuronide => D-glucuronate + P-Hydroxyphenobarbital  (cytosol)
   Genes: 1154855.3.624_56.peg

118. 3-(3-Hydroxyphenyl)Propionate Glucuronide beta-glucuronidase
   H2O + 3-(3-Hydroxyphenyl)Propionate Glucuronide => D-glucuronate + p-hydroxyphenylpropionic acid  (cytosol)
   Genes: 1154855.3.624_56.peg

119. Phenacetin Glucuronide beta-glucuronidase
   H2O + Phenacetin Glucuronide => N-Hydroxylated Phenacetin + D-glucuronate  (cytosol)
   Genes: 1154855.3.624_56.peg

120. Probenecid Acyl Beta-D-Glucuronide beta-glucuronidase
   H2O + Probenecid Acyl Beta-D-Glucuronide => D-glucuronate + H+ + Probenecid  (cytosol)
   Genes: 1154855.3.624_56.peg

121. Prontosil Glucuronide beta-glucuronidase
   H2O + Prontosil Glucuronide => D-glucuronate + Prontosil  (cytosol)
   Genes: 1154855.3.624_56.peg

122. Propranolol Glucuronide beta-glucuronidase
   H2O + Propranolol Glucuronide => D-glucuronate + Propranolol  (cytosol)
   Genes: 1154855.3.624_56.peg

123. Paroxetine Mii Glucuronide beta-glucuronidase
   H2O + Paroxetine Mii Glucuronide => D-glucuronate + H+ + Paroxetine Mii  (cytosol)
   Genes: 1154855.3.624_56.peg

124. Paroxetine Mi Glucuronide beta-glucuronidase
   H2O + Paroxetine Mi Glucuronide => D-glucuronate + H+ + Paroxetine Mi  (cytosol)
   Genes: 1154855.3.624_56.peg

125. pitavastatin-glucuronide beta-glucuronidase
   2 H2O + pitavastatin-glucuronide => 2 D-glucuronate + 2 H+ + pitavastatin  (cytosol)
   Genes: 1154855.3.624_56.peg

126. pravastatin glucuronide beta-glucuronidase
   H2O + pravastatin glucuronide => D-glucuronate + pravastatin  (cytosol)
   Genes: 1154855.3.624_56.peg

127. Lactam N-Glucuronide Of R406 beta-glucuronidase
   H2O + Lactam N-Glucuronide Of R406 => D-glucuronate + H+ + R406  (cytosol)
   Genes: 1154855.3.624_56.peg

128. Glucuronide R529 beta-glucuronidase
   H2O + Glucuronide R529 => D-glucuronate + H+ + R529  (cytosol)
   Genes: 1154855.3.624_56.peg

129. Regorafenib-glucuronide beta-glucuronidase
   H2O + regorafenib-N-ß-glucuronide => D-glucuronate + H+ + Regorafenib  (cytosol)
   Genes: 1154855.3.624_56.peg

130. Repaglinide Acyl-Beta-D-Glucuronide beta-glucuronidase
   H2O + Repaglinide Acyl-Beta-D-Glucuronide => D-glucuronate + H+ + Repaglinide  (cytosol)
   Genes: 1154855.3.624_56.peg

131. SKF 104557 Carbamyl Glucuronide beta-glucuronidase
   H2O + SKF 104557 Carbamyl Glucuronide => CO2 + D-glucuronate + H+ + SKF 104557 (N-Despropyl Ropinirole)  (cytosol)
   Genes: 1154855.3.624_56.peg

132. SKF 96990 Glucuronide beta-glucuronidase
   H2O + SKF 96990 Glucuronide => D-glucuronate + SKF 96990  (cytosol)
   Genes: 1154855.3.624_56.peg

133. SKF 89124 Glucuronide beta-glucuronidase
   H2O + SKF 89124 Glucuronide => D-glucuronate + Hydroxy Ropinirole  (cytosol)
   Genes: 1154855.3.624_56.peg

134. rosuvastatin-glucuronide beta-glucuronidase
   2 H2O + rosuvastatin-glucuronide => 2 D-glucuronate + 2 H+ + rosuvastatin  (cytosol)
   Genes: 1154855.3.624_56.peg

135. R-6-Hydroxywarfarin Glucuronate beta-glucuronidase
   R-6-Hydroxywarfarin Glucuronate + H2O => R-6-Hydroxywarfarin + D-glucuronate + 2 H+  (cytosol)
   Genes: 1154855.3.624_56.peg

136. R-7-Hydroxy Warfarin Glucuronate beta-glucuronidase
   R-7-Hydroxy Warfarin Glucuronate + H2O => R-7-Hydroxywarfarin + D-glucuronate + 2 H+  (cytosol)
   Genes: 1154855.3.624_56.peg

137. R-8-Hydroxywarfarin Glucuronate beta-glucuronidase
   R-8-Hydroxywarfarin Glucuronate + H2O => R-8-Hydroxywarfarin + D-glucuronate + 2 H+  (cytosol)
   Genes: 1154855.3.624_56.peg

138. SCH 488128 beta-glucuronidase
   H2O + SCH 488128 => Ezetimibe + D-glucuronate  (cytosol)
   Genes: 1154855.3.624_56.peg

139. SCH 57871 Glucuronide beta-glucuronidase
   H2O + SCH 57871 Glucuronide => D-glucuronate + SCH 57871  (cytosol)
   Genes: 1154855.3.624_56.peg

140. Nw 1689 Acyl Glucuronide beta-glucuronidase
   H2O + Nw 1689 Acyl Glucuronide => D-glucuronate + H+ + Nw 1689 (N-Dealkylated Safinamide)  (cytosol)
   Genes: 1154855.3.624_56.peg

141. Sulfathiazole Glucuronide beta-glucuronidase
   H2O + Sulfathiazole Glucuronide => D-glucuronate + Sulfathiazole  (cytosol)
   Genes: 1154855.3.624_56.peg

142. simvastatin-acyl-glucuronide beta-glucuronidase
   H2O + simvastatin-acyl-glucuronide => D-glucuronate + H+ + simvastatin dihydroxy acid form  (cytosol)
   Genes: 1154855.3.624_56.peg

143. 2-Sulfamoylacetylphenol Glucuronide beta-glucuronidase
   H2O + 2-Sulfamoylacetylphenol Glucuronide => D-glucuronate + H+ + 2-Sulfamoylacetylphenol  (cytosol)
   Genes: 1154855.3.624_56.peg

144. SN38 glucuronide beta-glucuronidase
   H2O + SN38 glucuronide => D-glucuronate + H+ + SN-38  (cytosol)
   Genes: 1154855.3.624_56.peg

145. Sulfinpyrazone Glucuronide beta-glucuronidase
   H2O + Sulfinpyrazone Glucuronide => D-glucuronate + Sulfinpyrazone  (cytosol)
   Genes: 1154855.3.624_56.peg

146. Sulfinpyrazone Sulfone Glucuronide beta-glucuronidase
   H2O + Sulfinpyrazone Sulfone Glucuronide => D-glucuronate + Sulfinpyrazone Sulfone  (cytosol)
   Genes: 1154855.3.624_56.peg

147. Sitagliptin M3 (Ether Glucuronide Conjugate Of A Hydroxylated Derivative) beta-glucuronidase
   H2O + Sitagliptin M3 (Ether Glucuronide Conjugate Of A Hydroxylated Derivative) => D-glucuronate + Sitagliptin  (cytosol)
   Genes: 1154855.3.624_56.peg

148. Sitagliptin M4 (N-Carbomyl Glucuronide Conjugate) beta-glucuronidase
   H2O + H+ + Sitagliptin M4 (N-Carbomyl Glucuronide Conjugate) => CO2 + D-glucuronate + Sitagliptin  (cytosol)
   Genes: 1154855.3.624_56.peg

149. S-4-Hydroxywarfarin Glucuronate beta-glucuronidase
   S-4-Hydroxywarfarin Glucuronate + H2O => S-4-Hydroxywarfarin + D-glucuronate + 2 H+  (cytosol)
   Genes: 1154855.3.624_56.peg

150. S-6-Hydroxywarfarin Glucuronate beta-glucuronidase
   S-6-Hydroxywarfarin Glucuronate + H2O => S-6-Hydroxywarfarin + D-glucuronate + 2 H+  (cytosol)
   Genes: 1154855.3.624_56.peg

151. N-(2-Methyl-3-Chlorophenyl)-Anthranilic Acid beta-glucuronidase
   H2O + N-(2-Methyl-3-Chlorophenyl)-Anthranilic Acid => D-glucuronate + H+ + Tolfenamic Acid  (cytosol)
   Genes: 1154855.3.624_56.peg

152. Troglitazone Glucuronide beta-glucuronidase
   H2O + Troglitazone Glucuronide => D-glucuronate + Troglitazone  (cytosol)
   Genes: 1154855.3.624_56.peg

153. N-(2-Hydroxymethyl-3-Chlorophenyl)-Anthranilic Acid beta-glucuronidase
   H2O + N-(2-Hydroxymethyl-3-Chlorophenyl)-Anthranilic Acid => D-glucuronate + H+ + Tolfenamic Acid 2  (cytosol)
   Genes: 1154855.3.624_56.peg

154. N-(2-Hydroxymethyl-3-Chloro-4-Hydroxyphenyl)-Anthranilic Acid beta-glucuronidase
   H2O + N-(2-Hydroxymethyl-3-Chloro-4-Hydroxyphenyl)-Anthranilic Acid => D-glucuronate + H+ + Tolfenamic Acid 2A  (cytosol)
   Genes: 1154855.3.624_56.peg

155. N-(2-Formyl-3-Chlorophenyl) Anthranilic Acid beta-glucuronidase
   H2O + N-(2-Formyl-3-Chlorophenyl) Anthranilic Acid => D-glucuronate + H+ + Tolfenamic Acid 3  (cytosol)
   Genes: 1154855.3.624_56.peg

156. Tolfenamic Acid M4A beta-glucuronidase
   H2O + Tolfenamic Acid M4A => D-glucuronate + H+ + Tolfenamic Acid 1A  (cytosol)
   Genes: 1154855.3.624_56.peg

157. N-(2-Methyl-3- Chloro-4-Hydroxyphenyl)-Anthranilic Acid beta-glucuronidase
   H2O + N-(2-Methyl-3- Chloro-4-Hydroxyphenyl)-Anthranilic Acid => D-glucuronate + H+ + Tolfenamic Acid 1A  (cytosol)
   Genes: 1154855.3.624_56.peg

158. Tolfenamic Acid M5A beta-glucuronidase
   H2O + Tolfenamic Acid M5A => D-glucuronate + Tolfenamic Acid 1B  (cytosol)
   Genes: 1154855.3.624_56.peg

159. Tolfenamic Acid M5B beta-glucuronidase
   H2O + Tolfenamic Acid M5B => D-glucuronate + N-(2-Methyl-3-Chloro-5-Hydroxyphenyl)-Anthranilic Acid  (cytosol)
   Genes: 1154855.3.624_56.peg

160. N-(2-Methyl-3-Chloro-5-Hydroxyphenyl)-Anthranilic Acid beta-glucuronidase
   H2O + N-(2-Methyl-3-Chloro-5-Hydroxyphenyl)-Anthranilic Acid => D-glucuronate + H+ + Tolfenamic Acid 1B  (cytosol)
   Genes: 1154855.3.624_56.peg

161. N-(2-Carboxy-3-Chlorophenyl)-Anthranilic Acid beta-glucuronidase
   H2O + N-(2-Carboxy-3-Chlorophenyl)-Anthranilic Acid => D-glucuronate + H+ + Tolfenamic Acid 4  (cytosol)
   Genes: 1154855.3.624_56.peg

162. N-(2-Methyl-3-Chloro-4-Metoxyphenyl)-Anthranilic Acid beta-glucuronidase
   H2O + N-(2-Methyl-3-Chloro-4-Metoxyphenyl)-Anthranilic Acid => D-glucuronate + H+ + Tolfenamic Acid 1X  (cytosol)
   Genes: 1154855.3.624_56.peg

163. Telmisartan Glucuronide beta-glucuronidase
   H2O + Telmisartan Glucuronide => D-glucuronate + H+ + Telmisartan  (cytosol)
   Genes: 1154855.3.624_56.peg

164. Tolcapone N-Acetyl Amino Glucuronide beta-glucuronidase
   H2O + Tolcapone N-Acetyl Amino Glucuronide => D-glucuronate + Tolcapone N-Acetyl Amino Metabolite  (cytosol)
   Genes: 1154855.3.624_56.peg

165. Tolcapone Amine Glucuronide beta-glucuronidase
   H2O + Tolcapone Amine Glucuronide => D-glucuronate + Tolcapone Amine Derivative  (cytosol)
   Genes: 1154855.3.624_56.peg

166. Tolcapone 3-Beta-D-Glucuronide beta-glucuronidase
   H2O + Tolcapone 3-Beta-D-Glucuronide => D-glucuronate + Tolcapone  (cytosol)
   Genes: 1154855.3.624_56.peg

167. Tempol 1-O-Glucuronide And 4-O-Glucoside beta-glucuronidase
   H2O + Tempol 1-O-Glucuronide And 4-O-Glucoside => D-glucuronate + H+ + Tempol 4-O-Glucoside  (cytosol)
   Genes: 1154855.3.624_56.peg

168. Tempol 4-O-Glucuronide beta-glucuronidase
   H2O + Tempol 4-O-Glucuronide => D-glucuronate + H+ + Tempol Hydroxylamine  (cytosol)
   Genes: 1154855.3.624_56.peg

169. thiomethyl-sulphoxide-acetaminophen-glucuronide beta-glucuronidase
   H2O + thiomethyl-sulphoxide-acetaminophen-glucuronide => D-glucuronate + thiomethyl-sulphoxide-conjugate-acetaminophen  (cytosol)
   Genes: 1154855.3.624_56.peg

170. Eltrombopag M3 (Glucuronide Conjugate) beta-glucuronidase
   2 S-Adenosyl-L-homocysteine + Eltrombopag M3 (Glucuronide Conjugate) + 4 H+ + 2 NADH => 2 S-Adenosyl-L-methionine + D-glucuronate + 2 NAD+ + Sb-611855 (Intermediate Of M3)  (cytosol)
   Genes: 1154855.3.624_56.peg

171. glucuronide-conjugate of 3-methoxy-acetaminophen beta-glucuronidase
   S-Adenosyl-L-methionine + glucuronide-conjugate of 3-methoxy-acetaminophen + H2O => 3-methoxy-acetaminophen + S-Adenosyl-L-homocysteine + D-glucuronate + H+  (cytosol)
   Genes: 1154855.3.624_56.peg